Pyrimidine synthesis in Staphylococcus aureus M0455
Subsystem of AGORA2 Staphylococcus aureus M0455, a genome-scale metabolic model of Staphylococcus aureus M0455, version 2.01. It holds 23 reactions and 14 genes.

1. Carbamoyl-Phosphate Synthase (Glutamine-Hydrolysing), EC 6.3.5.5
   2 ATP + L-glutamine + Water + Bicarbonate → 2 ADP + Carbamoyl phosphate + L-glutamate + 2 proton + hydrogenphosphate  (cytosol)
   Genes: 1224931.3.689_4.peg or 1224931.3.690_1.peg

2. aspartate carbamoyltransferase, EC 2.1.3.2
   L-aspartate + Carbamoyl phosphate → N-Carbamoyl-L-aspartate + proton + hydrogenphosphate  (cytosol)
   Genes: 1224931.3.687_5.peg

3. Dihydroorotase, EC 3.5.2.3
   (S)-dihydroorotate + Water ⇌ N-Carbamoyl-L-aspartate + proton  (cytosol)
   Genes: 1224931.3.688_6.peg

4. CTP Synthase (Glutamine), EC 6.3.4.2
   ATP + L-glutamine + Water + UTP → ADP + CTP + L-glutamate + 2 proton + hydrogenphosphate  (cytosol)
   Genes: 1224931.3.1535_19.peg

5. dihydoorotic acid dehydrogenase (quinone8), EC 1.3.5.2
   (S)-dihydroorotate + Ubiquinone-8 → Orotate + Ubiquinol-8  (cytosol)
   Genes: 1224931.3.1984_12.peg

6. Orotidine-5-phosphate pyrophosphate phosphoribosyltransferase, EC 2.4.2.10
   Orotate + 5-Phospho-alpha-D-ribose 1-diphosphate → Orotidine 5-phosphate + Diphosphate  (cytosol)
   Genes: 1224931.3.692_13.peg

7. Orotidine-5-Phosphate Decarboxylase, EC 4.1.1.23
   proton + Orotidine 5-phosphate → Carbon dioxide + UMP  (cytosol)
   Genes: 1224931.3.691_14.peg

8. dihydroorotic acid (menaquinone-8), EC 1.3.5.2
   (S)-dihydroorotate + Menaquinone 8 → Menaquinol 8 + Orotate  (cytosol)
   Genes: 1224931.3.1984_12.peg

9. Uridine Kinase (ATP:Uridine), EC 2.7.1.213, 2.7.1.48
   ATP + Uridine → ADP + proton + UMP  (cytosol)
   Genes: B964_RS09405

10. cytidine kinase (dCTP:Cytidine), EC 2.7.1.48
   Cytidine + dCTP → CMP + dCDP + proton  (cytosol)
   Genes: B964_RS09405

11. cytidine kinase (dUTP:Cytidine), EC 2.7.1.48
   Cytidine + dUTP → CMP + dUDP + proton  (cytosol)
   Genes: B964_RS09405

12. cytidine kinase (dATP:Cytidine), EC 2.7.1.48
   Cytidine + dATP → CMP + dADP + proton  (cytosol)
   Genes: B964_RS09405

13. cytidine kinase (dGTP:Cytidine), EC 2.7.1.48
   Cytidine + dGTP → CMP + dGDP + proton  (cytosol)
   Genes: B964_RS09405

14. cytidine kinase (dTTP:Cytidine), EC 2.7.1.48
   Cytidine + dTTP → CMP + dTDP + proton  (cytosol)
   Genes: B964_RS09405

15. uridine kinase (GTP:Uridine), EC 2.7.1.48
   GTP + Uridine → GDP + proton + UMP  (cytosol)
   Genes: B964_RS09405

16. uridine kinase (ITP:Uridine), EC 2.7.1.48
   ITP(3-) + Uridine → proton + IDP(3-) + UMP  (cytosol)
   Genes: B964_RS09405

17. uridine kinase (UTP:Uridine), EC 2.7.1.48
   Uridine + UTP → proton + UDP + UMP  (cytosol)
   Genes: B964_RS09405

18. uridine kinase (dCTP:Uridine), EC 2.7.1.48
   dCTP + Uridine → dCDP + proton + UMP  (cytosol)
   Genes: B964_RS09405

19. uridine kinase (dUTP:Uridine), EC 2.7.1.48
   dUTP + Uridine → dUDP + proton + UMP  (cytosol)
   Genes: B964_RS09405

20. uridine kinase (dATP:Uridine), EC 2.7.1.48
   dATP + Uridine → dADP + proton + UMP  (cytosol)
   Genes: B964_RS09405

21. uridine kinase (dGTP:Uridine), EC 2.7.1.48
   dGTP + Uridine → dGDP + proton + UMP  (cytosol)
   Genes: B964_RS09405

22. uridine kinase (dTTP:Uridine), EC 2.7.1.48
   dTTP + Uridine → dTDP + proton + UMP  (cytosol)
   Genes: B964_RS09405

23. yUMP synthetase, EC 4.2.1.70
   alpha-D-Ribose 5-phosphate + uracil ⇌ Water + Pseudouridine 5-phosphate  (cytosol)
   Genes: (B964_RS12095 and B964_RS07665) or (B964_RS10055 and unknown genes and B964_RS08750 and B964_RS07300 and unknown gene)